Biotin metabolism in Staphylococcus epidermidis VCU037
Subsystem of AGORA2 Staphylococcus epidermidis VCU037, a genome-scale metabolic model of Staphylococcus epidermidis VCU037, version 2.01. It holds 10 reactions and 12 genes.

1. 8-amino-7-oxononanoate synthase (AOXSr), EC 2.3.1.47
   L-alanine + H+ + Pimeloyl-CoA <-> 8-Amino-7-oxononanoate + CO2 + CoA  (cytosol)

2. adenosylmethionine-8-amino-7-oxononanoate transaminase (AMAOTr), EC 2.6.1.62
   8-Amino-7-oxononanoate + S-Adenosyl-L-methionine <-> S-Adenosyl-4-methylthio-2-oxobutanoate + 7,8-Diaminononanoate  (cytosol)
   Genes: 904319.3.765.peg

3. dethiobiotin synthase (DBTS), EC 6.3.3.3
   ATP + CO2 + 7,8-Diaminononanoate -> ADP + Dethiobiotin + 3 H+ + phosphate  (cytosol)
   Genes: 904319.3.766.peg

4. Biotin synthase (BTS4), EC 2.8.1.6
   S-Adenosyl-L-methionine + Dethiobiotin + Sulfur -> Biotin + 5-Deoxyadenosine + H+ + L-methionine  (cytosol)
   Genes: 904319.3.1058.peg

5. Biotin-amide amidohydrolase (BAAH)
   Biotin amide + H2O <-> Biotin + Ammonium  (cytosol)
   Genes: SEVCU037_RS04845 or SEVCU037_RS04145 or WP_002456042.1 or SEVCU037_RS05995

6. Biotin-[Acetyl Coenzyme A-Carboxylase] Ligase (BACCL), EC 6.2.1.11, 6.3.4.10, 6.3.4.11, 6.3.4.15, 6.3.4.9
   ATP + Biotin + H+ -> Biotinyl-5-AMP + Diphosphate  (cytosol)
   Genes: SEVCU037_RS08375

7. biotin-[acetyl-CoA-carboxylase] ligase, irreversible (BACCLi), EC 6.2.1.11, 6.3.4.9, 6.3.4.10, 6.3.4.11, 6.3.4.15
   Biotinyl-5-AMP + Diphosphate -> ATP + Biotin + H+  (cytosol)
   Genes: SEVCU037_RS08375

8. Holocarboxylase Synthestase (Biotin Protein Ligase) (BTNPL)
   Apocarboxylase (Lys residue) + Biotinyl-5-AMP -> AMP + Holocarboxylase (biotin covalent bound to Lys residue of apoC) + H+  (cytosol)
   Genes: SEVCU037_RS08375

9. biotin-carboxyl-carrier-protein:carbon-dioxide ligase (ADP-forming) (BTNCLi)
   Holocarboxylase (biotin covalent bound to Lys residue of apoC) + ATP + Bicarbonate -> ADP + Carboxybiotin-carboxyl-carrier protein + H+ + phosphate  (cytosol)
   Genes: (SEVCU037_RS09045 and SEVCU037_RS08760 and SEVCU037_RS08755 and unknown gene) or WP_001831674.1

10. Biotinidase (Biotin) (BTND1), EC 3.5.1.12
   Biocytin + H2O -> Biotin + L-lysine  (cytosol)
   Genes: WP_002456042.1 or SEVCU037_RS04145 or SEVCU037_RS04845 or SEVCU037_RS05995

Genes: 904319.3.765.peg, SEVCU037_RS04845, SEVCU037_RS04145, WP_002456042.1, SEVCU037_RS05995, SEVCU037_RS08375, SEVCU037_RS09045, SEVCU037_RS08760, SEVCU037_RS08755, WP_001831674.1, 904319.3.1058.peg, 904319.3.766.peg